One subsystem of Path2Models BMID000000142209, a genome-scale metabolic model of Shimwellia blattae (strain ATCC 29907 / DSM 4481 / JCM 1650 / NBRC 105725 / CDC 9005-74): 7 reactions and 9 genes.
The model assigns no subsystems; reactions are grouped by the KEGG pathway of their KEGG reaction, so a group may be only a fragment of its pathway. Arrows are two-way because the pipeline did not curate directions.

1. 4-aminobutanal:NAD+ 1-oxidoreductase, EC 1.2.1.-, 1.2.1.19, 1.2.1.3
   H2O + 4-ammoniobutanal + NAD(+) ⇌ 2 H(+) + NADH(2-) + 4-aminobutanoate  (intracellular)
   Genes: EBL_c20140

2. 3-Hydroxypropionyl-CoA hydro-lyase, EC 4.2.1.116, 4.2.1.17
   H2O + acryloyl-CoA(4-) ⇌ 3-hydroxypropanoyl-CoA(4-)  (intracellular)
   Genes: EBL_c12140 or EBL_c16610 or EBL_c37460

3. beta-alanine:2-oxoglutarate aminotransferase, EC 2.6.1.19, 2.6.1.55
   3-oxopropanoate + L-glutamate ⇌ beta-alanine zwitterion + 2-oxoglutarate  (intracellular)
   Genes: EBL_c03310 or EBL_c30550

4. (R)-Pantoate:beta-alanine ligase (AMP-forming), EC 6.3.2.1
   H(+) + diphosphate(3-) + AMP + (R)-pantothenate ⇌ beta-alanine zwitterion + ATP + (R)-pantoate  (intracellular)
   Genes: EBL_c32220

5. L-aspartate 1-carboxy-lyase (beta-alanine-forming), EC 4.1.1.11, 4.1.1.15
   H(+) + L-aspartate(1-) ⇌ CO(2) + beta-alanine zwitterion  (intracellular)
   Genes: EBL_c32230

6. L-Alanine:3-oxopropanoate aminotransferase, EC 2.6.1.18
   3-oxopropanoate + L-alanine zwitterion ⇌ beta-alanine zwitterion + pyruvate  (intracellular)
   Genes: EBL_c03310 or EBL_c30550

7. primary-amine oxidase, EC 1.4.3.21, 1.4.3.22, 1.4.3.6
   H2O + propane-1,3-diamine + dioxygen ⇌ NH4(+) + hydrogen peroxide + 3-ammoniopropanal  (intracellular)
   Genes: EBL_c16540

Subsystem: beta-Alanine metabolism